Degradation of aromatic compounds - Nocardiopsis exhalans
KEGG pathway nex01220
Organism: Nocardiopsis exhalans (Prokaryotes > Bacteria > Actinomycetota > Nocardiopsis)
Projected from a reference pathway through KEGG orthologs, so not all of it need apply to this organism.
Class: Pathway map

Microorganisms are known to be capable of degrading diverse chemical substances including man-made chemicals in the environment that are mostly aromatic compounds. This diagram illustrates combination patterns of reaction modules for biodegradation of aromatic compounds, consisting of three main types of ring dihydroxylation modules, followed by meta- or ortho-cleavage modules, together with an optional preprocessing module for converting methyl group to carboxyl group on the aromatic ring.

Reactions:
  Catechol => 2-Hydroxymuconate semialdehyde. Catechol + Oxygen <=> 2-Hydroxymuconate semialdehyde (R00816, EC 1.13.11.2). Catalysed by catechol 2,3-dioxygenase: NE857_28475.
  4-Methylcatechol => 2-Hydroxy-5-methyl-cis,cis-muconic semialdehyde. 4-Methylcatechol + Oxygen <=> 2-Hydroxy-5-methyl-cis,cis-muconic semialdehyde (R05295, EC 1.13.11.2). Catalysed by catechol 2,3-dioxygenase: NE857_28475.
  trans-Cinnamate => cis-3-(3-Carboxyethenyl)-3,5-cyclohexadiene-1,2-diol. trans-Cinnamate + Oxygen + NADH + H+ <=> cis-3-(3-Carboxyethenyl)-3,5-cyclohexadiene-1,2-diol + NAD+ (R06783, EC 1.14.12.19). Catalysed by 3-phenylpropionate/trans-cinnamate dioxygenase ferredoxin component: NE857_22510.
  trans-3-Hydroxycinnamate => trans-2,3-Dihydroxycinnamate. trans-3-Hydroxycinnamate + Oxygen + NADH + H+ <=> trans-2,3-Dihydroxycinnamate + H2O + NAD+ (R06787, EC 1.14.13.127). Catalysed by 3-(3-hydroxy-phenyl)propionate hydroxylase: NE857_17810.
  p-Tolualdehyde => Toluate. p-Tolualdehyde + NADP+ + H2O <=> Toluate + NADPH + H+ (R05289, EC 1.2.1.28). Catalysed by benzaldehyde dehydrogenase (NAD): NE857_17535.
  2-Methylbenzaldehyde => o-Toluate. 2-Methylbenzaldehyde + NADP+ + H2O <=> o-Toluate + NADPH + H+ (R05663, EC 1.2.1.28). Catalysed by benzaldehyde dehydrogenase (NAD): NE857_17535.
  3-Methylbenzaldehyde => m-Methylbenzoate. 3-Methylbenzaldehyde + NADP+ + H2O <=> m-Methylbenzoate + NADPH + H+ (R05664, EC 1.2.1.28). Catalysed by benzaldehyde dehydrogenase (NAD): NE857_17535.
  2-Oxo-2,3-dihydrofuran-5-acetate => 3-Oxoadipate. 2-Oxo-2,3-dihydrofuran-5-acetate + H2O <=> 3-Oxoadipate (R02991, EC 3.1.1.24). Catalysed by 3-oxoadipate enol-lactonase: NE857_33155; 3-oxoadipate enol-lactonase / 4-carboxymuconolactone decarboxylase: pcaD (NE857_15775).
  Benzaldehyde => Benzoate. Benzaldehyde + NAD+ + H2O <=> Benzoate + NADH + H+ (R01419, EC 1.2.1.28). Catalysed by benzaldehyde dehydrogenase (NAD): NE857_17535.
  3,4-Dihydroxybenzoate => 3-Carboxy-cis,cis-muconate. 3,4-Dihydroxybenzoate + Oxygen <=> 3-Carboxy-cis,cis-muconate (R01631, EC 1.13.11.3). Catalysed by protocatechuate 3,4-dioxygenase, alpha subunit: pcaG (NE857_15765); protocatechuate 3,4-dioxygenase, beta subunit: pcaH (NE857_15760).
  3-Carboxy-cis,cis-muconate => 2-Carboxy-2,5-dihydro-5-oxofuran-2-acetate. 2-Carboxy-2,5-dihydro-5-oxofuran-2-acetate <=> 3-Carboxy-cis,cis-muconate (R03307, EC 5.5.1.2). Catalysed by 3-carboxy-cis,cis-muconate cycloisomerase: pcaB (NE857_15770).
  2-Carboxy-2,5-dihydro-5-oxofuran-2-acetate => 2-Oxo-2,3-dihydrofuran-5-acetate. 2-Carboxy-2,5-dihydro-5-oxofuran-2-acetate <=> 2-Oxo-2,3-dihydrofuran-5-acetate + CO2 (R03470, EC 4.1.1.44). Catalysed by 3-oxoadipate enol-lactonase / 4-carboxymuconolactone decarboxylase: pcaD.
  4-Hydroxybenzoate => 3,4-Dihydroxybenzoate. 4-Hydroxybenzoate + Oxygen + NADPH + H+ <=> 3,4-Dihydroxybenzoate + NADP+ + H2O (R01298, EC 1.14.13.2). Catalysed by p-hydroxybenzoate 3-monooxygenase: NE857_09745.
  2,3-Dihydroxytoluene => 2-Hydroxy-6-keto-2,4-heptadienoate. 2,3-Dihydroxytoluene + Oxygen <=> 2-Hydroxy-6-keto-2,4-heptadienoate (R04089, EC 1.13.11.2). Catalysed by catechol 2,3-dioxygenase: NE857_28475.
  3-Hydroxybenzaldehyde => 3-Hydroxybenzoate. 3-Hydroxybenzaldehyde + NAD+ + H2O <=> 3-Hydroxybenzoate + NADH + H+ (R07667, EC 1.2.1.28). Catalysed by benzaldehyde dehydrogenase (NAD): NE857_17535.
  Cyclohexanone => epsilon-Caprolactone. Cyclohexanone + Oxygen + NADPH + H+ <=> epsilon-Caprolactone + NADP+ + H2O (R02231, EC 1.14.13.22). Catalysed by cyclohexanone monooxygenase: NE857_24660.
  Adipate semialdehyde => Adipate. Adipate semialdehyde + NADP+ + H2O <=> Adipate + NADPH + H+ (R05099, EC 1.2.1.4). Catalysed by NADP-dependent aldehyde dehydrogenase: NE857_16965, NE857_33615.
  3-Vinylcatechol => 2-Hydroxy-6-oxoocta-2,4,7-trienoate. 3-Vinylcatechol + Oxygen <=> 2-Hydroxy-6-oxoocta-2,4,7-trienoate (R05404, EC 1.13.11.2). Catalysed by catechol 2,3-dioxygenase: NE857_28475.
  3-(3-Hydroxyphenyl)propanoic acid => 3-(2,3-Dihydroxyphenyl)propanoate. 3-(3-Hydroxyphenyl)propanoic acid + Oxygen + NADH + H+ <=> 3-(2,3-Dihydroxyphenyl)propanoate + H2O + NAD+ (R06786, EC 1.14.13.127). Catalysed by 3-(3-hydroxy-phenyl)propionate hydroxylase: NE857_17810.
  Phenylpropanoate => cis-3-(Carboxy-ethyl)-3,5-cyclo-hexadiene-1,2-diol. Phenylpropanoate + Oxygen + NADH + H+ <=> cis-3-(Carboxy-ethyl)-3,5-cyclo-hexadiene-1,2-diol + NAD+ (R06782, EC 1.14.12.19). Catalysed by 3-phenylpropionate/trans-cinnamate dioxygenase ferredoxin component: NE857_22510.
  1-Hydroxymethylnaphthalene => 1-Naphthaldehyde. 1-Hydroxymethylnaphthalene + NAD+ <=> 1-Naphthaldehyde + NADH + H+ (R06917, EC 1.1.1.1). Catalysed by S-(hydroxymethyl)glutathione dehydrogenase / alcohol dehydrogenase: NE857_17730; alcohol dehydrogenase, propanol-preferring: NE857_12535.
  (2-Naphthyl)methanol => 2-Naphthaldehyde. (2-Naphthyl)methanol + NAD+ <=> 2-Naphthaldehyde + NADH + H+ (R06927, EC 1.1.1.1). Catalysed by S-(hydroxymethyl)glutathione dehydrogenase / alcohol dehydrogenase: NE857_17730; alcohol dehydrogenase, propanol-preferring: NE857_12535.
